Pathway: Fatty acid metabolism - Aliarcobacter skirrowii
KEGG pathway ask01212
Organism: Aliarcobacter skirrowii (Prokaryotes > Bacteria > Campylobacterota > Aliarcobacter)
Derived from the reference map by orthology, which does not show that the pathway is active here.
Class: Pathway map

## Fatty acid biosynthesis, elongation (module M00083, complete in this genome)
1) Acetyl-[acyl-carrier protein] + Malonyl-[acyl-carrier protein] => Acetoacetyl-[acp]. Acetyl-[acyl-carrier protein] + Malonyl-[acyl-carrier protein] <=> Acetoacetyl-[acp] + CO2 + Acyl-carrier protein (R04355, EC 2.3.1.179). Catalysed by 3-oxoacyl-[acyl-carrier-protein] synthase II: EI285_01370.
2) Acetoacetyl-[acp] => (3R)-3-Hydroxybutanoyl-[acyl-carrier protein]. (3R)-3-Hydroxybutanoyl-[acyl-carrier protein] + NADP+ <=> Acetoacetyl-[acp] + NADPH + H+ (R04533, EC 1.1.1.100). Catalysed by 3-oxoacyl-[acyl-carrier protein] reductase: fabG (EI285_01380).
3) (3R)-3-Hydroxybutanoyl-[acyl-carrier protein] => But-2-enoyl-[acyl-carrier protein]. (3R)-3-Hydroxybutanoyl-[acyl-carrier protein] <=> But-2-enoyl-[acyl-carrier protein] + H2O (R04428, EC 4.2.1.59). Catalysed by 3-hydroxyacyl-[acyl-carrier-protein] dehydratase: fabZ (EI285_09345).
4) But-2-enoyl-[acyl-carrier protein] => Butyryl-[acp]. Butyryl-[acp] + NAD+ <=> But-2-enoyl-[acyl-carrier protein] + NADH + H+ (R04429, EC 1.3.1.9). Catalysed by enoyl-[acyl-carrier protein] reductase I: fabI (EI285_08790). Alternatively: Butyryl-[acp] + NADP+ <=> But-2-enoyl-[acyl-carrier protein] + NADPH + H+ (R04430, EC 1.3.1.10). Catalysed by enoyl-[acyl-carrier protein] reductase I: fabI.
5) Butyryl-[acp] + Malonyl-[acyl-carrier protein] => 3-Oxohexanoyl-[acp]. Butyryl-[acp] + Malonyl-[acyl-carrier protein] <=> 3-Oxohexanoyl-[acp] + CO2 + Acyl-carrier protein (R04952, EC 2.3.1.179). Catalysed by 3-oxoacyl-[acyl-carrier-protein] synthase II: EI285_01370.
6) 3-Oxohexanoyl-[acp] => (3R)-3-Hydroxyhexanoyl-[acyl-carrier protein]. (3R)-3-Hydroxyhexanoyl-[acyl-carrier protein] + NADP+ <=> 3-Oxohexanoyl-[acp] + NADPH + H+ (R04953, EC 1.1.1.100). Catalysed by 3-oxoacyl-[acyl-carrier protein] reductase: fabG.
7) (3R)-3-Hydroxyhexanoyl-[acyl-carrier protein] => trans-Hex-2-enoyl-[acp]. (3R)-3-Hydroxyhexanoyl-[acyl-carrier protein] <=> trans-Hex-2-enoyl-[acp] + H2O (R04954, EC 4.2.1.59). Catalysed by 3-hydroxyacyl-[acyl-carrier-protein] dehydratase: fabZ.
8) trans-Hex-2-enoyl-[acp] => Hexanoyl-[acp]. Hexanoyl-[acp] + NAD+ <=> trans-Hex-2-enoyl-[acp] + NADH + H+ (R04955, EC 1.3.1.9). Catalysed by enoyl-[acyl-carrier protein] reductase I: fabI. Alternatively: Hexanoyl-[acp] + NADP+ <=> trans-Hex-2-enoyl-[acp] + NADPH + H+ (R04956, EC 1.3.1.10). Catalysed by enoyl-[acyl-carrier protein] reductase I: fabI.
9) Hexanoyl-[acp] + Malonyl-[acyl-carrier protein] => 3-Oxooctanoyl-[acp]. Hexanoyl-[acp] + Malonyl-[acyl-carrier protein] <=> 3-Oxooctanoyl-[acp] + CO2 + Acyl-carrier protein (R04957, EC 2.3.1.179). Catalysed by 3-oxoacyl-[acyl-carrier-protein] synthase II: EI285_01370.
10) 3-Oxooctanoyl-[acp] => (3R)-3-Hydroxyoctanoyl-[acyl-carrier protein]. (3R)-3-Hydroxyoctanoyl-[acyl-carrier protein] + NADP+ <=> 3-Oxooctanoyl-[acp] + NADPH + H+ (R04536, EC 1.1.1.100). Catalysed by 3-oxoacyl-[acyl-carrier protein] reductase: fabG.
11) (3R)-3-Hydroxyoctanoyl-[acyl-carrier protein] => trans-Oct-2-enoyl-[acp]. (3R)-3-Hydroxyoctanoyl-[acyl-carrier protein] <=> trans-Oct-2-enoyl-[acp] + H2O (R04537, EC 4.2.1.59). Catalysed by 3-hydroxyacyl-[acyl-carrier-protein] dehydratase: fabZ.
12) trans-Oct-2-enoyl-[acp] => Octanoyl-[acp]. Octanoyl-[acp] + NAD+ <=> trans-Oct-2-enoyl-[acp] + NADH + H+ (R04958, EC 1.3.1.9). Catalysed by enoyl-[acyl-carrier protein] reductase I: fabI. Alternatively: Octanoyl-[acp] + NADP+ <=> trans-Oct-2-enoyl-[acp] + NADPH + H+ (R04959, EC 1.3.1.10). Catalysed by enoyl-[acyl-carrier protein] reductase I: fabI.
13) Octanoyl-[acp] + Malonyl-[acyl-carrier protein] => 3-Oxodecanoyl-[acp]. Octanoyl-[acp] + Malonyl-[acyl-carrier protein] <=> 3-Oxodecanoyl-[acp] + CO2 + Acyl-carrier protein (R04960, EC 2.3.1.179). Catalysed by 3-oxoacyl-[acyl-carrier-protein] synthase II: EI285_01370.
14) 3-Oxodecanoyl-[acp] => (3R)-3-Hydroxydecanoyl-[acyl-carrier protein]. (3R)-3-Hydroxydecanoyl-[acyl-carrier protein] + NADP+ <=> 3-Oxodecanoyl-[acp] + NADPH (R04534, EC 1.1.1.100). Catalysed by 3-oxoacyl-[acyl-carrier protein] reductase: fabG.
15) (3R)-3-Hydroxydecanoyl-[acyl-carrier protein] => trans-Dec-2-enoyl-[acp]. (3R)-3-Hydroxydecanoyl-[acyl-carrier protein] <=> trans-Dec-2-enoyl-[acp] + H2O (R04535, EC 4.2.1.59). Catalysed by 3-hydroxyacyl-[acyl-carrier-protein] dehydratase: fabZ.
16) trans-Dec-2-enoyl-[acp] => Decanoyl-[acp]. Decanoyl-[acp] + NAD+ <=> trans-Dec-2-enoyl-[acp] + NADH + H+ (R04961, EC 1.3.1.9). Catalysed by enoyl-[acyl-carrier protein] reductase I: fabI. Alternatively: Decanoyl-[acp] + NADP+ <=> trans-Dec-2-enoyl-[acp] + NADPH + H+ (R04962, EC 1.3.1.10). Catalysed by enoyl-[acyl-carrier protein] reductase I: fabI.
17) Decanoyl-[acp] + Malonyl-[acyl-carrier protein] => 3-Oxododecanoyl-[acp]. Decanoyl-[acp] + Malonyl-[acyl-carrier protein] <=> 3-Oxododecanoyl-[acp] + CO2 + Acyl-carrier protein (R04963, EC 2.3.1.179). Catalysed by 3-oxoacyl-[acyl-carrier-protein] synthase II: EI285_01370.
18) 3-Oxododecanoyl-[acp] => (3R)-3-Hydroxydodecanoyl-[acyl-carrier protein]. (3R)-3-Hydroxydodecanoyl-[acyl-carrier protein] + NADP+ <=> 3-Oxododecanoyl-[acp] + NADPH + H+ (R04964, EC 1.1.1.100). Catalysed by 3-oxoacyl-[acyl-carrier protein] reductase: fabG.
19) (3R)-3-Hydroxydodecanoyl-[acyl-carrier protein] => trans-Dodec-2-enoyl-[acp]. (3R)-3-Hydroxydodecanoyl-[acyl-carrier protein] <=> trans-Dodec-2-enoyl-[acp] + H2O (R04965, EC 4.2.1.59). Catalysed by 3-hydroxyacyl-[acyl-carrier-protein] dehydratase: fabZ.
20) trans-Dodec-2-enoyl-[acp] => Dodecanoyl-[acyl-carrier protein]. Dodecanoyl-[acyl-carrier protein] + NAD+ <=> trans-Dodec-2-enoyl-[acp] + NADH + H+ (R04724, EC 1.3.1.9). Catalysed by enoyl-[acyl-carrier protein] reductase I: fabI. Alternatively: Dodecanoyl-[acyl-carrier protein] + NADP+ <=> trans-Dodec-2-enoyl-[acp] + NADPH + H+ (R04725, EC 1.3.1.10). Catalysed by enoyl-[acyl-carrier protein] reductase I: fabI.
21) Dodecanoyl-[acyl-carrier protein] + Malonyl-[acyl-carrier protein] => 3-Oxotetradecanoyl-[acp]. Dodecanoyl-[acyl-carrier protein] + Malonyl-[acyl-carrier protein] <=> 3-Oxotetradecanoyl-[acp] + CO2 + Acyl-carrier protein (R04726, EC 2.3.1.179). Catalysed by 3-oxoacyl-[acyl-carrier-protein] synthase II: EI285_01370.
22) 3-Oxotetradecanoyl-[acp] => (3R)-3-Hydroxytetradecanoyl-[acyl-carrier protein]. (3R)-3-Hydroxytetradecanoyl-[acyl-carrier protein] + NADP+ <=> 3-Oxotetradecanoyl-[acp] + NADPH + H+ (R04566, EC 1.1.1.100). Catalysed by 3-oxoacyl-[acyl-carrier protein] reductase: fabG.
23) (3R)-3-Hydroxytetradecanoyl-[acyl-carrier protein] => trans-Tetradec-2-enoyl-[acp]. (3R)-3-Hydroxytetradecanoyl-[acyl-carrier protein] <=> trans-Tetradec-2-enoyl-[acp] + H2O (R04568, EC 4.2.1.59). Catalysed by 3-hydroxyacyl-[acyl-carrier-protein] dehydratase: fabZ.
24) trans-Tetradec-2-enoyl-[acp] => Tetradecanoyl-[acp]. Tetradecanoyl-[acp] + NAD+ <=> trans-Tetradec-2-enoyl-[acp] + NADH + H+ (R04966, EC 1.3.1.9). Catalysed by enoyl-[acyl-carrier protein] reductase I: fabI. Alternatively: Tetradecanoyl-[acp] + NADP+ <=> trans-Tetradec-2-enoyl-[acp] + NADPH + H+ (R04967, EC 1.3.1.10). Catalysed by enoyl-[acyl-carrier protein] reductase I: fabI.
25) Tetradecanoyl-[acp] + Malonyl-[acyl-carrier protein] => 3-Oxohexadecanoyl-[acp]. Tetradecanoyl-[acp] + Malonyl-[acyl-carrier protein] <=> 3-Oxohexadecanoyl-[acp] + CO2 + Acyl-carrier protein (R04968, EC 2.3.1.179). Catalysed by 3-oxoacyl-[acyl-carrier-protein] synthase II: EI285_01370.
26) 3-Oxohexadecanoyl-[acp] => (3R)-3-Hydroxypalmitoyl-[acyl-carrier protein]. (3R)-3-Hydroxypalmitoyl-[acyl-carrier protein] + NADP+ <=> 3-Oxohexadecanoyl-[acp] + NADPH + H+ (R04543, EC 1.1.1.100). Catalysed by 3-oxoacyl-[acyl-carrier protein] reductase: fabG.
27) (3R)-3-Hydroxypalmitoyl-[acyl-carrier protein] => trans-Hexadec-2-enoyl-[acp]. (3R)-3-Hydroxypalmitoyl-[acyl-carrier protein] <=> trans-Hexadec-2-enoyl-[acp] + H2O (R04544, EC 4.2.1.59). Catalysed by 3-hydroxyacyl-[acyl-carrier-protein] dehydratase: fabZ.
28) trans-Hexadec-2-enoyl-[acp] => Hexadecanoyl-[acp]. Hexadecanoyl-[acp] + NAD+ <=> trans-Hexadec-2-enoyl-[acp] + NADH + H+ (R04969, EC 1.3.1.9). Catalysed by enoyl-[acyl-carrier protein] reductase I: fabI. Alternatively: Hexadecanoyl-[acp] + NADP+ <=> trans-Hexadec-2-enoyl-[acp] + NADPH + H+ (R04970, EC 1.3.1.10). Catalysed by enoyl-[acyl-carrier protein] reductase I: fabI.

## Fatty acid biosynthesis, initiation (module M00082, complete in this genome)
1) Acetyl-CoA => Malonyl-CoA. ATP + Acetyl-CoA + HCO3- <=> ADP + Orthophosphate + Malonyl-CoA (R00742, EC 6.4.1.2). Catalysed by acetyl-CoA carboxylase, biotin carboxylase subunit: EI285_00155; acetyl-CoA carboxylase carboxyl transferase subunit alpha: accA (EI285_01365); acetyl-CoA carboxylase carboxyl transferase subunit beta: EI285_02025; acetyl-CoA carboxylase biotin carboxyl carrier protein: accB (EI285_00150).
2) Malonyl-CoA => Malonyl-[acyl-carrier protein]. Malonyl-CoA + Acyl-carrier protein <=> CoA + Malonyl-[acyl-carrier protein] (R01626, EC 2.3.1.39). Catalysed by [acyl-carrier-protein] S-malonyltransferase: fabD (EI285_02555).
3) From the substrate of step 1: Acetyl-CoA => Acetyl-[acyl-carrier protein]. Reaction R01624. No gene is listed for this step.
4) Acetyl-[acyl-carrier protein] + Malonyl-[acyl-carrier protein] => Acetoacetyl-[acp]. Reaction R04355 (EI285_01370), as in step 1 of module M00083.
- Alternative to steps 3-4: Acetyl-CoA + Malonyl-[acyl-carrier protein] => Acetoacetyl-[acp]. Acetyl-CoA + Malonyl-[acyl-carrier protein] <=> Acetoacetyl-[acp] + CoA + CO2 (R10707, EC 2.3.1.180). Catalysed by 3-oxoacyl-[acyl-carrier-protein] synthase III: EI285_08310, EI285_09175, EI285_09200.

## Further reactions
- Hexadecanoyl-[acp] => 3-Oxostearoyl-[acp]. Hexadecanoyl-[acp] + Malonyl-[acyl-carrier protein] <=> 3-Oxostearoyl-[acp] + Acyl-carrier protein + CO2 (R07762, EC 2.3.1.179). Catalysed by 3-oxoacyl-[acyl-carrier-protein] synthase II: EI285_01370.
- 3-Oxostearoyl-[acp] => (3R)-3-Hydroxyoctadecanoyl-[acyl-carrier protein]. 3-Oxostearoyl-[acp] + NADPH + H+ <=> (3R)-3-Hydroxyoctadecanoyl-[acyl-carrier protein] + NADP+ (R07763, EC 1.1.1.100). Catalysed by 3-oxoacyl-[acyl-carrier protein] reductase: fabG.
- (3R)-3-Hydroxyoctadecanoyl-[acyl-carrier protein] => (2E)-Octadecenoyl-[acp]. (3R)-3-Hydroxyoctadecanoyl-[acyl-carrier protein] <=> (2E)-Octadecenoyl-[acp] + H2O (R07764, EC 2.3.1.-, 4.2.1.-). Catalysed by 3-hydroxyacyl-[acyl-carrier-protein] dehydratase: fabZ.
- (2E)-Octadecenoyl-[acp] => Octadecanoyl-[acyl-carrier protein]. (2E)-Octadecenoyl-[acp] + NADH + H+ <=> Octadecanoyl-[acyl-carrier protein] + NAD+ (R07765, EC 1.3.1.9). Catalysed by enoyl-[acyl-carrier protein] reductase I: fabI.

## Modules complete in this genome
- Fatty acid biosynthesis, initiation (M00082)
- Fatty acid biosynthesis, elongation (M00083)
